One subsystem of 971.0 (lanl/friendlyNets), a genome-scale metabolic model of Pseudoselenomonas ruminantium: 3 reactions and 4 genes.
The model file names no subsystems; reactions are grouped by the subsystem or pathway that their identifiers have in BiGG, VMH, KEGG or MetaCyc, so a group may be only a fragment of its pathway.

- A(H2) + S-Adenosyl-L-methionine + GTP ⇌ 5'-Deoxyadenosine + an oxidized electron carrier + (8S)-3',8-cyclo-7,8-dihydroguanosine 5'-triphosphate + L-Methionine + H+ in the cytosol. rxn45425_c0 (EC 4.1.99.22), encoded by SFB03544.1.
- H2O + (8S)-3',8-cyclo-7,8-dihydroguanosine 5'-triphosphate ⇌ 8-amino-2,12,12-trihydroxy-4,4a,5a,6,9,10,11,11a,12,12a-decahydro-[1,3,2]dioxaphosphinino[4',5':5,6]pyrano[3,2-g]pteridine 2-oxide + PPi in the cytosol. rxn45996_c0 (EC 4.6.1.17), encoded by SFB12264.1.
- Molybdate + 5'-O-{[({[(5aR,8R,9aR)-2-amino-4-oxo-6-sulfanyl-7-sulfido-3,5,5a,8,9a,10-hexahydro-4H-pyrano[3,2-g]pteridin-8-yl]methoxy}phosphinato)oxy]phosphinato}adenosine + H+ → Mo-molybdopterin + H2O + AMP in the cytosol. adenylyl-molybdopterin:molybdate molybdate transferase (AMP-forming) (EC 2.10.1.1), encoded by SFB03561.1 or SFB03551.1.

Genes: SFB03544.1, SFB12264.1, SFB03561.1, SFB03551.1

Subsystem: molybdenum cofactor biosynthesis